chondroitin sulfate biosynthesis in an organism or community that the file does not name
Subsystem of Mergem of CHO translated to metanetx (mergem v1.1.0) (natJimenez/eukaryo_methods), a genome-scale metabolic model of an organism or community that the file does not name. It holds 4 reactions and 11 genes.

1. chondroitin 6-sulfotransferase
   3'-phosphoadenylyl-sulfate + chondroitin-[core protein] → adenosine 3',5'-bisphosphate + a [chondroitin-sulfate] containing 6-O-sulfo-N-acetylgalactosamine + H+  (cytosol)
   Genes: gp_EGW__ZERO____FOUR____ONE____TWO____SEVEN______FOUR____SIX______ONE__ or gp_EGW__ZERO____THREE____NINE____ONE____FIVE______FOUR____SIX______ONE__ or gp_EGV__NINE____EIGHT____TWO____ZERO____EIGHT______FOUR____SIX______ONE__ or gp_EGV__NINE____SIX____ZERO____THREE____FIVE______FOUR____SIX______ONE__

2. [chondroitin]-N-acetylgalactosamine 4-O-sulfotransferase
   chondroitin-[core protein] + 3'-phosphoadenylyl-sulfate → a [chondroitin-sulfate] containing 4-O-sulfo-N-acetylgalactosamine + adenosine 3',5'-bisphosphate + H+  (cytosol)
   Genes: gp_EGW__ONE____ONE____NINE____EIGHT____EIGHT______FOUR____SIX______ONE__ or gp_EGV__NINE____SEVEN____SIX____NINE____SEVEN______FOUR____SIX______ONE__ or gp_EGV__NINE____SEVEN____SEVEN____FOUR____EIGHT______FOUR____SIX______ONE__ or gp_EGW__ZERO____NINE____SIX____EIGHT____NINE______FOUR____SIX______ONE__ or gp_EGW__ZERO____NINE____THREE____ONE____NINE______FOUR____SIX______ONE__ or gp_EGV__NINE____FIVE____SEVEN____NINE____SIX______FOUR____SIX______ONE__

3. N-acetylgalactosamine 4-sulfate 6-O-sulfotransferase
   a [chondroitin-sulfate] containing 4-O-sulfo-N-acetylgalactosamine + 3'-phosphoadenylyl-sulfate → a [chondroitin-sulfate] containing 4,6-di-O-sulfo-N-acetyl-D-galactosamine + adenosine 3',5'-bisphosphate + H+  (cytosol)
   Genes: gp_EGW__ONE____ONE____FOUR____THREE____TWO______FOUR____SIX______ONE__ or gp_EGW__ZERO____NINE____SIX____EIGHT____NINE______FOUR____SIX______ONE__

4. RXN-11560
   chondroitin-[core protein] + 3'-phosphoadenylyl-sulfate → a 2-O-sulfo-β-D-glucuronate in + adenosine 3',5'-bisphosphate + H+  (cytosol)

Genes: gp_EGW__ONE____ONE____FOUR____THREE____TWO______FOUR____SIX______ONE__, gp_EGW__ZERO____NINE____SIX____EIGHT____NINE______FOUR____SIX______ONE__, gp_EGW__ZERO____FOUR____ONE____TWO____SEVEN______FOUR____SIX______ONE__, gp_EGW__ZERO____THREE____NINE____ONE____FIVE______FOUR____SIX______ONE__, gp_EGV__NINE____EIGHT____TWO____ZERO____EIGHT______FOUR____SIX______ONE__, gp_EGV__NINE____SIX____ZERO____THREE____FIVE______FOUR____SIX______ONE__, gp_EGW__ONE____ONE____NINE____EIGHT____EIGHT______FOUR____SIX______ONE__, gp_EGV__NINE____SEVEN____SIX____NINE____SEVEN______FOUR____SIX______ONE__, gp_EGV__NINE____SEVEN____SEVEN____FOUR____EIGHT______FOUR____SIX______ONE__, gp_EGW__ZERO____NINE____THREE____ONE____NINE______FOUR____SIX______ONE__, gp_EGV__NINE____FIVE____SEVEN____NINE____SIX______FOUR____SIX______ONE__